# Cardiolipin Biosynthesis CL(15:0/18:0/21:0/i-22:0) (SMP0662337)

Organism: Rattus norvegicus
Category: Metabolite Pathway / Metabolic
Propagated by homology from SMP0221821

## Summary
Cardiolipin (CL) is an important component of the inner mitochondrial membrane where it constitutes about 20% of the total lipid composition. It is essential for the optimal function of numerous enzymes that are involved in mitochondrial energy metabolism (Wikipedia). Cardiolipin biosynthesis occurs mainly in the mitochondria, but there also exists an alternative synthesis route for CDP-diacylglycerol that takes place in the endoplasmic reticulum. This second route may supplement this pathway. All membrane-localized enzymes are coloured dark green in the image. First, dihydroxyacetone phosphate (or glycerone phosphate) from glycolysis is used by the cytosolic enzyme glycerol-3-phosphate dehydrogenase [NAD(+)] to synthesize sn-glycerol 3-phosphate. Second, the mitochondrial outer membrane enzyme glycerol-3-phosphate acyltransferase esterifies an acyl-group to the sn-1 position of sn-glycerol 3-phosphate to form 1-acyl-sn-glycerol 3-phosphate (lysophosphatidic acid or LPA). Third, the enzyme 1-acyl-sn-glycerol-3-phosphate acyltransferase converts LPA into phosphatidic acid (PA or 1,2-diacyl-sn-glycerol 3-phosphate) by esterifying an acyl-group to the sn-2 position of the glycerol backbone. PA is then transferred to the inner mitochondrial membrane to continue cardiolipin synthesis. Fourth, magnesium-dependent phosphatidate cytidylyltransferase catalyzes the conversion of PA into CDP-diacylglycerol. Fifth, CDP-diacylglycerol--glycerol-3-phosphate 3-phosphatidyltransferase synthesizes phosphatidylglycerophosphate (PGP). Sixth, phosphatidylglycerophosphatase and protein-tyrosine phosphatase dephosphorylates PGP to form phosphatidylglycerol (PG). Last, cardiolipin synthase catalyzes the synthesis of cardiolipin by transferring a phosphatidyl group from a second CDP-diacylglycerol to PG. It requires a divalent metal cation cofactor.

## References
PMID 15057822, PMID 22673903, PMID 15489334, PMID 15632090